v4.1.2 (Halion1/dFBA-Y.lipo): Selenocompound metabolism
Organism: Yarrowia lipolytica
11 reactions and 11 genes.

reaction | equation | compartment | EC | gene rule | PMID
methionyl-tRNA synthetase | ATP + L-methionine + tRNA(Met), mitchondrial => AMP + diphosphate + Met-tRNA(Met) | mitochondrion | 6.1.1.10 | YALI0D03619g | 2645139
sulfate adenylyltransferase | ATP + H+ + sulphate => 5'-adenylyl sulfate + diphosphate | cytoplasm | 2.7.7.4 | YALI0B08184g | 197388
thioredoxin reductase (NADPH) | H+ + NADPH + TRX1 disulphide => NADP(+) + TRX1 | cytoplasm | 1.8.1.9 | YALI0D27126g and YALI0E19448g | -
thioredoxin reductase (NADPH) | H+ + NADPH + TRX1 disulphide => NADP(+) + TRX1 | mitochondrion | 1.8.1.7, 1.8.1.9 | (YALI0F01496g and YALI0D27126g) or (YALI0F01496g and YALI0E18029g) | 15701801
5-methyltetrahydropteroyltriglutamate-homocysteine S-methyltransferase | 5-methyltetrahydropteroyltri-L-glutamic acid + L-homocysteine => L-methionine + tetrahydropteroyltri-L-glutamic acid | cytoplasm | 2.1.1.14 | YALI0E12683g | 3542720
methionyl-tRNA synthetase | ATP + L-methionine + tRNA(Met) => AMP + diphosphate + Met-tRNA(Met) | cytoplasm | 6.1.1.10 | YALI0F29843g | 6304034
cystathionine b-lyase | H2O + L-cystathionine => ammonium + L-homocysteine + pyruvate | cytoplasm | 4.4.1.8 | YALI0D00605g | 10922376
methionine synthase | 5-methyltetrahydrofolate + L-homocysteine => H+ + L-methionine + THF | cytoplasm | 2.1.1.14 | YALI0E12683g | 16083849
cystathionine g-lyase | H2O + L-cystathionine => 2-oxobutanoate + ammonium + L-cysteine | cytoplasm | 4.4.1.1 | YALI0D00605g or YALI0F05874g | 1577698
cystathionine gamma-synthase | L-cysteine + O-acetyl-L-homoserine => acetate + H+ + L-cystathionine | cytoplasm | 2.5.1.48 | YALI0D17402g | 10821189
O-succinylhomoserine lyase (L-cysteine) | L-cysteine + O-succinyl-L-homoserine <=> H+ + L-cystathionine + succinate | cytoplasm | 4.4.1.1 | YALI0D00605g or YALI0F05874g | 8511969

Genes: YALI0E12683g, YALI0D00605g, YALI0F05874g, YALI0D17402g, YALI0F29843g, YALI0D03619g, YALI0B08184g, YALI0D27126g, YALI0E19448g, YALI0F01496g, YALI0E18029g